203275.8 (emmamglass/PATHGENN): Fluorobenzoate degradation
Organism: Tannerella forsythia 92A2
3 reactions and 3 genes.
The model file names no subsystems; reactions are grouped by the subsystem or pathway that their identifiers have in BiGG, VMH, KEGG or MetaCyc, so a group may be only a fragment of its pathway.
Identifiers like mem:Memar_0914 are KEGG genes, often of other species, which seem to stand in for this genome's matching genes.

reaction | equation | compartment | EC | gene rule | PMID
rxn07908_c: 5-fluoromuconolactone lactonohydrolase | 5-Fluoromuconolactone + H2O ⇌ F- + 2 H+ + Maleylacetate | cytosol | 3.1.1.45 | mem:Memar_0914 or thc:TCCBUS3UF1_17280 | -
rxn07909_c: 4-fluoromuconolactone lactonohydrolase | 4-Fluoromuconolactone + H2O ⇌ 2 H+ + F- + Maleylacetate | cytosol | 3.1.1.45 | mem:Memar_0914 or thc:TCCBUS3UF1_17280 | -
rxn07904_c: 4-fluoromuconolactone lyase (decyclizing) | 4-Fluoromuconolactone → 3-Fluoro-cis,cis-muconate + H+ | cytosol | 5.5.1.1 | bge:BC1002_4686 | -